A KEGG organism pathway
Organism: Saccharolobus solfataricus SULA (Prokaryotes > Archaea > Thermoproteota > Saccharolobus)
Derived from the reference map by orthology, which does not show that the pathway is active here.

[Reactions]
  L-Tyrosine => L-Tyrosyl-tRNA(Tyr). ATP + L-Tyrosine + tRNA(Tyr) <=> AMP + Diphosphate + L-Tyrosyl-tRNA(Tyr) (R02918, EC 6.1.1.1). Catalysed by tyrosyl-tRNA synthetase: SULA_1095.
  L-Alanine => L-Alanyl-tRNA. ATP + L-Alanine + tRNA(Ala) <=> AMP + Diphosphate + L-Alanyl-tRNA (R03038, EC 6.1.1.7). Catalysed by alanyl-tRNA synthetase: SULA_2259, SULA_1357.
  L-Arginine => L-Arginyl-tRNA(Arg). ATP + L-Arginine + tRNA(Arg) <=> AMP + Diphosphate + L-Arginyl-tRNA(Arg) (R03646, EC 6.1.1.19). Catalysed by arginyl-tRNA synthetase: SULA_1878.
  L-Aspartate => L-Aspartyl-tRNA(Asn). ATP + L-Aspartate + tRNA(Asn) <=> AMP + Diphosphate + L-Aspartyl-tRNA(Asn) (R03647, EC 6.1.1.23). Catalysed by nondiscriminating aspartyl-tRNA synthetase: aspS (SULA_1187).
  L-Asparaginyl-tRNA(Asn) => L-Aspartyl-tRNA(Asn). L-Asparaginyl-tRNA(Asn) + L-Glutamate + Orthophosphate + ADP <=> L-Aspartyl-tRNA(Asn) + L-Glutamine + ATP + H2O (R04212, EC 6.3.5.6). Catalysed by aspartyl-tRNA(Asn)/glutamyl-tRNA(Gln) amidotransferase subunit A: SULA_1854, gatA (SULA_1965); aspartyl-tRNA(Asn)/glutamyl-tRNA(Gln) amidotransferase subunit B: gatB (SULA_1251); aspartyl-tRNA(Asn)/glutamyl-tRNA(Gln) amidotransferase subunit C: gatC (SULA_1966).
  L-Cysteine => L-Cysteinyl-tRNA(Cys). ATP + L-Cysteine + tRNA(Cys) <=> AMP + Diphosphate + L-Cysteinyl-tRNA(Cys) (R03650, EC 6.1.1.16). Catalysed by cysteinyl-tRNA synthetase: SULA_0093.
  Glutaminyl-tRNA => L-Glutamyl-tRNA(Gln). Glutaminyl-tRNA + L-Glutamate + Orthophosphate + ADP <=> L-Glutamyl-tRNA(Gln) + L-Glutamine + ATP + H2O (R03905, EC 6.3.5.7). Catalysed by aspartyl-tRNA(Asn)/glutamyl-tRNA(Gln) amidotransferase subunit A: SULA_1854, gatA; aspartyl-tRNA(Asn)/glutamyl-tRNA(Gln) amidotransferase subunit B: gatB; aspartyl-tRNA(Asn)/glutamyl-tRNA(Gln) amidotransferase subunit C: gatC; glutamyl-tRNA(Gln) amidotransferase subunit E: SULA_1944; glutamyl-tRNA(Gln) amidotransferase subunit D: SULA_1945.
  Glycine => Glycyl-tRNA(Gly). ATP + Glycine + tRNA(Gly) <=> AMP + Diphosphate + Glycyl-tRNA(Gly) (R03654, EC 6.1.1.14). Catalysed by glycyl-tRNA synthetase: SULA_1463.
  L-Histidine => L-Histidyl-tRNA(His). ATP + L-Histidine + tRNA(His) <=> AMP + Diphosphate + L-Histidyl-tRNA(His) (R03655, EC 6.1.1.21). Catalysed by histidyl-tRNA synthetase: SULA_1296.
  L-Isoleucine => L-Isoleucyl-tRNA(Ile). ATP + L-Isoleucine + tRNA(Ile) <=> AMP + Diphosphate + L-Isoleucyl-tRNA(Ile) (R03656, EC 6.1.1.5). Catalysed by isoleucyl-tRNA synthetase: SULA_1806.
  L-Leucine => L-Leucyl-tRNA. ATP + L-Leucine + tRNA(Leu) <=> AMP + Diphosphate + L-Leucyl-tRNA (R03657, EC 6.1.1.4). Catalysed by leucyl-tRNA synthetase: leuS (SULA_1529), leuS (SULA_1682).
  L-Lysine => L-Lysyl-tRNA. ATP + L-Lysine + tRNA(Lys) <=> AMP + Diphosphate + L-Lysyl-tRNA (R03658, EC 6.1.1.6). Catalysed by lysyl-tRNA synthetase, class II: lysS (SULA_1104).
  L-Methionine => L-Methionyl-tRNA. ATP + L-Methionine + tRNA(Met) <=> AMP + Diphosphate + L-Methionyl-tRNA (R03659, EC 6.1.1.10). Catalysed by methionyl-tRNA synthetase: SULA_1654.
  L-Phenylalanine => L-Phenylalanyl-tRNA(Phe). ATP + L-Phenylalanine + tRNA(Phe) <=> AMP + Diphosphate + L-Phenylalanyl-tRNA(Phe) (R03660, EC 6.1.1.20). Catalysed by phenylalanyl-tRNA synthetase alpha chain: SULA_1115; phenylalanyl-tRNA synthetase beta chain: SULA_1116.
  L-Proline => L-Prolyl-tRNA(Pro). ATP + L-Proline + tRNA(Pro) <=> AMP + Diphosphate + L-Prolyl-tRNA(Pro) (R03661, EC 6.1.1.15). Catalysed by prolyl-tRNA synthetase: SULA_1663.
  L-Serine => L-Seryl-tRNA(Ser). ATP + L-Serine + tRNA(Ser) <=> AMP + Diphosphate + L-Seryl-tRNA(Ser) (R03662, EC 6.1.1.11). Catalysed by seryl-tRNA synthetase: SULA_1694.
  L-Threonine => L-Threonyl-tRNA(Thr). ATP + L-Threonine + tRNA(Thr) <=> AMP + Diphosphate + L-Threonyl-tRNA(Thr) (R03663, EC 6.1.1.3). Catalysed by threonyl-tRNA synthetase: SULA_0281.
  L-Tryptophan => L-Tryptophanyl-tRNA(Trp). ATP + L-Tryptophan + tRNA(Trp) <=> AMP + Diphosphate + L-Tryptophanyl-tRNA(Trp) (R03664, EC 6.1.1.2). Catalysed by tryptophanyl-tRNA synthetase: SULA_1476.
  L-Valine => L-Valyl-tRNA(Val). ATP + L-Valine + tRNA(Val) <=> AMP + Diphosphate + L-Valyl-tRNA(Val) (R03665, EC 6.1.1.9). Catalysed by valyl-tRNA synthetase: SULA_1909.
  L-Aspartate => L-Aspartyl-tRNA(Asp). tRNA(Asp) + L-Aspartate + ATP <=> L-Aspartyl-tRNA(Asp) + Diphosphate + AMP (R05577, EC 6.1.1.23). Catalysed by nondiscriminating aspartyl-tRNA synthetase: aspS.
  L-Glutamate => L-Glutamyl-tRNA(Glu). tRNA(Glu) + L-Glutamate + ATP <=> L-Glutamyl-tRNA(Glu) + Diphosphate + AMP (R05578, EC 6.1.1.17). Catalysed by glutamyl-tRNA synthetase: SULA_1107.
  L-Serine => L-Seryl-tRNA(Sec). ATP + L-Serine + tRNA(Sec) <=> AMP + Diphosphate + L-Seryl-tRNA(Sec) (R08218, EC 6.1.1.11). Catalysed by seryl-tRNA synthetase: SULA_1694.

[Other genes on the map]
  SULA_1274: tRNA-Ala [K14218]
  SULA_2060: tRNA-Ala [K14218]
  SULA_1408: tRNA-Ala [K14218]
  SULA_1306: tRNA-Arg [K14219]
  SULA_1647: tRNA-Arg [K14219]
  SULA_1877: tRNA-Arg [K14219]
  SULA_1308: tRNA-Arg [K14219]
  SULA_1355: tRNA-Arg [K14219]
  SULA_1075: tRNA-Asn [K14220]
  SULA_1232: tRNA-Asp [K14221]
  SULA_1468: tRNA-Gln [K14223]
  SULA_1940: tRNA-Gln [K14223]
  SULA_1611: tRNA-Glu [K14224]
  SULA_1850: tRNA-Glu [K14224]
  SULA_1411: tRNA-Gly [K14225]
  SULA_1768: tRNA-Gly [K14225]
  SULA_1469: tRNA-Gly [K14225]
  SULA_1225: tRNA-His [K14226]
  SULA_2058: tRNA-Ile [K14227]
  SULA_0143: tRNA-Leu [K14228]
  SULA_1837: tRNA-Leu [K14228]
  SULA_1874: tRNA-Leu [K14228]
  SULA_1990: tRNA-Leu [K14228]
  SULA_1835: tRNA-Leu [K14228]
  SULA_1158: tRNA-Lys [K14229]
  SULA_1180: tRNA-Lys [K14229]
  SULA_1233: tRNA-Met [K14230]
  SULA_1631: tRNA-Met [K14230]
  SULA_1839: tRNA-Met [K14230]
  SULA_1772: tRNA-Phe [K14231]
  SULA_1073: tRNA-Pro [K14232]
  SULA_1406: tRNA-Pro [K14232]
  SULA_2040: tRNA-Pro [K14232]
  SULA_1234: tRNA-Ser [K14233]
  SULA_1413: tRNA-Ser [K14233]
  SULA_1840: tRNA-Ser [K14233]
  SULA_1076: tRNA-Ser [K14233]
  SULA_0587: tRNA-Thr [K14234]
  SULA_1256: tRNA-Thr [K14234]
  SULA_1939: tRNA-Thr [K14234]
  SULA_1843: tRNA-Tyr [K14236]
  SULA_1149: tRNA-Val [K14237]
  SULA_1282: tRNA-Val [K14237]
  SULA_1847: tRNA-Val [K14237]

This pathway is Aminoacyl-tRNA biosynthesis - Saccharolobus solfataricus SULA.
KEGG pathway ssoa00970
Class: Genetic Information Processing > Translation
